One subsystem of agita_genomic (mishakula-group/Dechloromonas_agitata_GSM), a genome-scale metabolic model of an organism or community that the file does not name: 5 reactions and 4 genes.

reaction | equation | compartment | EC | gene rule | PMID
S-Adenosyl-L-methionine:L-methionine S-methyltransferase | L-Methionine-c0 + S-Adenosyl-L-methionine-c0 <=> S-Adenosyl-homocysteine-c0 + S-Methyl-L-methionine-c0 | cytosol | 2.1.1.12 | NZ_KI912532_1_654248_653067 | -
L-methionine methanethiol-lyase (deaminating;2-oxobutanoate-forming) | H2O-c0 + L-Methionine-c0 => NH3-c0 + MTTL-c0 + 2-Oxobutyrate-c0 | cytosol | 4.4.1.11 | NZ_KI912532_1_3148536_3149792 or NZ_KI912532_1_89993_88911 | -
Selenomethionine methanethiol-lyase (deaminating) | H2O-c0 + Selenomethionine-c0 <=> NH3-c0 + 2-Oxobutyrate-c0 + Methaneselenol | cytosol | 4.4.1.11 | NZ_KI912532_1_3148536_3149792 or NZ_KI912532_1_89936_88902 | -
L-methionine methanethiol-lyase | L-Methionine-c0 <=> MTTL-c0 + 2-Aminobut-2-enoate | cytosol | 4.4.1.11 | NZ_KI912532_1_3148536_3149792 or NZ_KI912532_1_89993_88911 | -
2-Aminobut-2-enoate aminohydrolase (spontaneous) | H2O-c0 + 2-Aminobut-2-enoate => NH3-c0 + 2-Oxobutyrate-c0 | cytosol | 4.4.1.2 | NZ_KI912532_1_3148536_3149792 or NZ_KI912532_1_89936_88902 | -

Subsystem: seleno-amino acid detoxification and volatilization I